Glycine, serine, alanine, and threonine metabolism in Streptococcus infantis ATCC 700779
Subsystem of AGORA2 Streptococcus infantis ATCC 700779, a genome-scale metabolic model of Streptococcus infantis ATCC 700779, version 2.01. It holds 11 reactions and 12 genes.

reaction | equation | compartment | EC | gene rule | PMID
ASPKi: aspartate kinase, irreversible | L-aspartate + ATP -> 4-Phospho-L-aspartate + ADP | cytosol | - | 889204.3.943.peg | -
ASAD: aspartate-semialdehyde dehydrogenase | L-Aspartate 4-semialdehyde + NADP+ + phosphate <-> 4-Phospho-L-aspartate + H+ + NADPH | cytosol | 1.2.1.11 | 889204.3.1644_2.peg | -
CHOLD: choline dehydrogenase | Choline + NAD+ -> betaine aldehyde + H+ + NADH | cytosol | 1.1.1.-, 1.1.1.1 | g.3632.peg.450 or g.3632.peg.1768 or g.3632.peg.1588 | -
GCCb: glycine cleavage complex | S-Aminomethyldihydrolipoylprotein + 5,6,7,8-Tetrahydrofolate -> Dihydrolipolprotein + 5,10-Methylenetetrahydrofolate + Ammonium | cytosol | 2.1.2.10 | g.3632.peg.1577 | -
GHMT2r: Glycine Hydroxymethyltransferase, Reversible | L-serine + 5,6,7,8-Tetrahydrofolate <-> Glycine + H2O + 5,10-Methylenetetrahydrofolate | cytosol | 2.1.2.1 | 889204.3.1484.peg | -
HSDx: homoserine dehydrogenase (NADH) | L-homoserine + NAD+ <-> L-Aspartate 4-semialdehyde + H+ + NADH | cytosol | 1.1.1.3 | 889204.3.184.peg | -
HSDy: homoserine dehydrogenase (NADPH) | L-homoserine + NADP+ <-> L-Aspartate 4-semialdehyde + H+ + NADPH | cytosol | 1.1.1.3 | 889204.3.184.peg | -
HSK: homoserine kinase | ATP + L-homoserine -> ADP + H+ + O-phosphonato-L-homoserine(2-) | cytosol | 2.7.1.39 | 889204.3.183_6.peg | -
THRS: Threonine Synthase | H2O + O-phosphonato-L-homoserine(2-) -> phosphate + L-threonine | cytosol | 4.2.3.1 | 889204.3.543.peg | -
THRD_L: L-Threonine Deaminase | L-threonine -> 2-Oxobutanoate + Ammonium | cytosol | 4.3.1.19 | 889204.3.987_1.peg | -
PSP_L: Phosphoserine Phosphatase (L-Serine) | H2O + O-Phospho-L-serine -> phosphate + L-serine | cytosol | 3.1.3.3 | 889204.3.1620_4.peg | -

Genes: 889204.3.1644_2.peg, 889204.3.943.peg, g.3632.peg.450, g.3632.peg.1768, g.3632.peg.1588, g.3632.peg.1577, 889204.3.1484.peg, 889204.3.184.peg, 889204.3.183_6.peg, 889204.3.1620_4.peg, 889204.3.987_1.peg, 889204.3.543.peg